modelPP_SOD (edkerk/pcSecYeastSpecies): Transport (part 26 of 29)
Organism: Komagataella phaffii GS115
6211 reactions and 186 genes.
The model file names no subsystems; reactions are grouped by the subsystem or pathway that their identifiers have in BiGG, VMH, KEGG or MetaCyc, so a group may be only a fragment of its pathway.

5345. PAS_chr2-1_0589_export sp to cytosol
   PAS_chr2-1_0589_sp [endoplasmic reticulum] → PAS_chr2-1_0589_sp [cytoplasm]

5346. PAS chr2-1 0589 M9 ERADM sec Sbh1p Sss1p Ssh1p Cdc48p Ubx2p Ufd1p Npl4p complex
   8 Ubiquitin_for_Transfer [cytoplasm] + PAS_chr2-1_0589_M9_misf_G5 [endoplasmic reticulum] → 8 Ubiquitin [cytoplasm] + PAS_chr2-1_0589_M9_misf_G6 [cytoplasm]

5347. PAS chr2-1 0589 M9 ERAD sec Dsk2p Rad23p Png1p Uba1p complex
   PAS_chr2-1_0589_M9_misf_G6 [cytoplasm] → 2 N-Acetyl-D-glucosamine 1-phosphate [cytoplasm] + 7 D-Mannose [endoplasmic reticulum] + PAS_chr2-1_0589_misfolding [cytoplasm]

5348. PAS_chr2-1_0589_M8_COPII_common_ERGLA_Sec12p_Sar1p_Sec23p_Sec24p_Erv29p COPII formation
   PAS_chr2-1_0589_M8_COP_coated [endoplasmic reticulum] → PAS_chr2-1_0589_M8_COP_coated [cytoplasm]

5349. PAS_chr2-1_0589_M8_COPII_common_ERGLA_Ypt1p_Uso1p_bug1p_Bet3p_Bet5p_Trs20p_Trs23p_Trs31p_Trs33p COPII fusion
   H2O [cytoplasm] + GTP [cytoplasm] + PAS_chr2-1_0589_M8_COP_coated [cytoplasm] → H+ [cytoplasm] + Phosphate [cytoplasm] + GDP [cytoplasm] + PAS_chr2-1_0589_M8 [Golgi]

5350. PAS chr2-1 0589 M8 GNG G4 mature GLER COPI formation Arf1p Gea2p Rer1p Erd2p Cop1p Sec26p Sec27p Sec21p Ret2p Sec28p Ret3p
   2 H2O [cytoplasm] + 2 GTP [cytoplasm] + PAS_chr2-1_0589_M8_GNG_G4_mature [Golgi] → 2 H+ [cytoplasm] + 2 Phosphate [cytoplasm] + 2 GDP [cytoplasm] + PAS_chr2-1_0589_M8_GNG_G4_mature_COPI_G1 [cytoplasm]

5351. PAS chr2-1 0589 M8 GNG G4 mature GLER COPI uncoating and fission Rer1p Ret2p Cop1p Sec27p Sec21p Bet1p
   PAS_chr2-1_0589_M8_GNG_G4_mature_COPI_G1 [cytoplasm] → PAS_chr2-1_0589_mature [endoplasmic reticulum]

5352. PAS_chr2-1_0589_M8_GNG_G4_mature_GLER3_final demand
   PAS_chr2-1_0589_mature [endoplasmic reticulum] → PAS_chr2-1_0589_folding [endoplasmic reticulum membrane]

5353. PAS_chr2-1_0633 Signal peptidase
   H2O [cytoplasm] + PAS_chr2-1_0633_translocate_3 [cytoplasm] → PAS_chr2-1_0633 [endoplasmic reticulum] + PAS_chr2-1_0633_sp [endoplasmic reticulum]

5354. PAS_chr2-1_0633_export sp to cytosol
   PAS_chr2-1_0633_sp [endoplasmic reticulum] → PAS_chr2-1_0633_sp [cytoplasm]

5355. PAS_chr2-1_0633_Survaliancecplx formation of misfoled protein_Yos9p_Hrd1p_Hrd3p
   8 Ubiquitin_for_Transfer [cytoplasm] + PAS_chr2-1_0633_misf_G5 [endoplasmic reticulum] → 8 Ubiquitin [cytoplasm] + PAS_chr2-1_0633_misf_G6 [cytoplasm]

5356. PAS_chr2-1_0633_COPII_common_ERGLA_Sec12p_Sar1p_Sec23p_Sec24p_Erv29p COPII formation
   PAS_chr2-1_0633_COP_coated [endoplasmic reticulum] → PAS_chr2-1_0633_COP_coated [cytoplasm]

5357. PAS_chr2-1_0633_COPII_common_ERGLA_Ypt1p_Uso1p_Bet3p_Bet5p_Trs20p_Trs23p_Trs31p_Trs33p COPII fusion
   H2O [cytoplasm] + GTP [cytoplasm] + PAS_chr2-1_0633_COP_coated [cytoplasm] → H+ [cytoplasm] + Phosphate [cytoplasm] + GDP [cytoplasm] + PAS_chr2-1_0633 [Golgi]

5358. PAS chr2-1 0633 mature GLER COPI formation Arf1p Gea2p Rer1p Erd2p Cop1p Sec26p Sec27p Sec21p Ret2p Sec28p Ret3p
   2 H2O [cytoplasm] + 2 GTP [cytoplasm] + PAS_chr2-1_0633_mature [Golgi] → 2 H+ [cytoplasm] + 2 Phosphate [cytoplasm] + 2 GDP [cytoplasm] + PAS_chr2-1_0633_mature_COPI_G1 [cytoplasm]

5359. PAS chr2-1 0633 mature GLER COPI uncoating and fission Rer1p Ret2p Cop1p Sec27p Sec21p Bet1p
   PAS_chr2-1_0633_mature_COPI_G1 [cytoplasm] → PAS_chr2-1_0633_mature [endoplasmic reticulum]

5360. PAS_chr2-1_0633_mature_GLER3_final demand
   PAS_chr2-1_0633_mature [endoplasmic reticulum] → PAS_chr2-1_0633_folding [endoplasmic reticulum membrane]

5361. PAS_chr2-1_0636 Signal peptidase
   H2O [cytoplasm] + PAS_chr2-1_0636_translocate_3 [cytoplasm] → PAS_chr2-1_0636 [endoplasmic reticulum] + PAS_chr2-1_0636_sp [endoplasmic reticulum]

5362. PAS_chr2-1_0636_export sp to cytosol
   PAS_chr2-1_0636_sp [endoplasmic reticulum] → PAS_chr2-1_0636_sp [cytoplasm]

5363. PAS chr2-1 0636 M9 ERADM sec Sbh1p Sss1p Ssh1p Cdc48p Ubx2p Ufd1p Npl4p complex
   8 Ubiquitin_for_Transfer [cytoplasm] + PAS_chr2-1_0636_M9_misf_G5 [endoplasmic reticulum] → 8 Ubiquitin [cytoplasm] + PAS_chr2-1_0636_M9_misf_G6 [cytoplasm]

5364. PAS chr2-1 0636 M9 ERAD sec Dsk2p Rad23p Png1p Uba1p complex
   PAS_chr2-1_0636_M9_misf_G6 [cytoplasm] → 2 N-Acetyl-D-glucosamine 1-phosphate [cytoplasm] + 7 D-Mannose [endoplasmic reticulum] + PAS_chr2-1_0636_misfolding [cytoplasm]

5365. PAS_chr2-1_0636_M8_COPII_common_ERGLA_Sec12p_Sar1p_Sec23p_Sec24p_Erv29p COPII formation
   PAS_chr2-1_0636_M8_COP_coated [endoplasmic reticulum] → PAS_chr2-1_0636_M8_COP_coated [cytoplasm]

5366. PAS_chr2-1_0636_M8_COPII_common_ERGLA_Ypt1p_Uso1p_bug1p_Bet3p_Bet5p_Trs20p_Trs23p_Trs31p_Trs33p COPII fusion
   H2O [cytoplasm] + GTP [cytoplasm] + PAS_chr2-1_0636_M8_COP_coated [cytoplasm] → H+ [cytoplasm] + Phosphate [cytoplasm] + GDP [cytoplasm] + PAS_chr2-1_0636_M8 [Golgi]

5367. PAS chr2-1 0636 M8 GNG G4 mature GLER COPI formation Arf1p Gea2p Rer1p Erd2p Cop1p Sec26p Sec27p Sec21p Ret2p Sec28p Ret3p
   2 H2O [cytoplasm] + 2 GTP [cytoplasm] + PAS_chr2-1_0636_M8_GNG_G4_mature [Golgi] → 2 H+ [cytoplasm] + 2 Phosphate [cytoplasm] + 2 GDP [cytoplasm] + PAS_chr2-1_0636_M8_GNG_G4_mature_COPI_G1 [cytoplasm]

5368. PAS chr2-1 0636 M8 GNG G4 mature GLER COPI uncoating and fission Rer1p Ret2p Cop1p Sec27p Sec21p Bet1p
   PAS_chr2-1_0636_M8_GNG_G4_mature_COPI_G1 [cytoplasm] → PAS_chr2-1_0636_mature [endoplasmic reticulum]

5369. PAS_chr2-1_0636_M8_GNG_G4_mature_GLER3_final demand
   PAS_chr2-1_0636_mature [endoplasmic reticulum] → PAS_chr2-1_0636_folding [endoplasmic reticulum membrane]

5370. PAS_chr2-1_0644_Post_translation_PSTA_sec_BIP_NEFS_complex
   7 H2O [cytoplasm] + 7 ATP [cytoplasm] + PAS_chr2-1_0644_translocate_3 [cytoplasm] → 7 H+ [cytoplasm] + 7 Phosphate [cytoplasm] + 7 ADP [cytoplasm] + PAS_chr2-1_0644 [endoplasmic reticulum]

5371. PAS_chr2-1_0644_Signal peptidase
   H2O [cytoplasm] + PAS_chr2-1_0644_translocate_3 [cytoplasm] → PAS_chr2-1_0644 [endoplasmic reticulum] + PAS_chr2-1_0644_sp [endoplasmic reticulum]

5372. PAS_chr2-1_0644_export sp to cytosol
   PAS_chr2-1_0644_sp [endoplasmic reticulum] → PAS_chr2-1_0644_sp [cytoplasm]

5373. PAS_chr2-1_0644_Survaliancecplx formation of misfoled protein_Yos9p_Hrd1p_Hrd3p
   8 Ubiquitin_for_Transfer [cytoplasm] + PAS_chr2-1_0644_misf_G5 [endoplasmic reticulum] → 8 Ubiquitin [cytoplasm] + PAS_chr2-1_0644_misf_G6 [cytoplasm]

5374. PAS_chr2-1_0644_COPII_common_ERGLA_Sec12p_Sar1p_Sec23p_Sec24p_Erv29p COPII formation
   PAS_chr2-1_0644_COP_coated [endoplasmic reticulum] → PAS_chr2-1_0644_COP_coated [cytoplasm]

5375. PAS_chr2-1_0644_COPII_common_ERGLA_Ypt1p_Uso1p_Bet3p_Bet5p_Trs20p_Trs23p_Trs31p_Trs33p COPII fusion
   H2O [cytoplasm] + GTP [cytoplasm] + PAS_chr2-1_0644_COP_coated [cytoplasm] → H+ [cytoplasm] + Phosphate [cytoplasm] + GDP [cytoplasm] + PAS_chr2-1_0644 [Golgi]

5376. PAS chr2-1 0644 mature LDSV Arf1p Sec3p Sec5p Sec6p Sec8p Sec10p Sec15p Exo70p Exo84p Sec4p Chc1p Clc1p
   H2O [cytoplasm] + GTP [cytoplasm] + PAS_chr2-1_0644_mature [Golgi] → H+ [cytoplasm] + Phosphate [cytoplasm] + GDP [cytoplasm] + PAS_chr2-1_0644_folding [cell envelope]

5377. sec_Sec13p_Sec31p_Sec16p_Sed4p_Sec5p_Sec17p_complex_formation
   PAS_chr4_0606_folding [endoplasmic reticulum membrane] + PAS_chr1-3_0057_folding [cytoplasm] + PAS_chr1-4_0231_folding [cytoplasm] + AT250_GQ_6804378_folding [endoplasmic reticulum membrane] + PAS_chr3_1229_folding [vacuole] + PAS_chr2-1_0644_folding [cell envelope] → sec_Sec13p_Sec31p_Sec16p_Sed4p_Sec5p_Sec17p_complex [endoplasmic reticulum membrane]

5378. PAS_chr2-1_0699_Post_translation_PSTA_sec_BIP_NEFS_complex
   27 H2O [cytoplasm] + 27 ATP [cytoplasm] + PAS_chr2-1_0699_translocate_3 [cytoplasm] → 27 H+ [cytoplasm] + 27 Phosphate [cytoplasm] + 27 ADP [cytoplasm] + PAS_chr2-1_0699 [endoplasmic reticulum]

5379. PAS_chr2-1_0699_Signal peptidase
   H2O [cytoplasm] + PAS_chr2-1_0699_translocate_3 [cytoplasm] → PAS_chr2-1_0699 [endoplasmic reticulum] + PAS_chr2-1_0699_sp [endoplasmic reticulum]

5380. PAS_chr2-1_0699_export sp to cytosol
   PAS_chr2-1_0699_sp [endoplasmic reticulum] → PAS_chr2-1_0699_sp [cytoplasm]

5381. PAS chr2-1 0699 M9 ERADM sec Sbh1p Sss1p Ssh1p Cdc48p Ubx2p Ufd1p Npl4p complex
   8 Ubiquitin_for_Transfer [cytoplasm] + PAS_chr2-1_0699_M9_misf_G5 [endoplasmic reticulum] → 8 Ubiquitin [cytoplasm] + PAS_chr2-1_0699_M9_misf_G6 [cytoplasm]

5382. PAS chr2-1 0699 M9 ERAD sec Dsk2p Rad23p Png1p Uba1p complex
   PAS_chr2-1_0699_M9_misf_G6 [cytoplasm] → 8 N-Acetyl-D-glucosamine 1-phosphate [cytoplasm] + 28 D-Mannose [endoplasmic reticulum] + PAS_chr2-1_0699_misfolding [cytoplasm]

5383. PAS_chr2-1_0699_M8_COPII_common_ERGLA_Sec12p_Sar1p_Sec23p_Sec24p_Erv29p COPII formation
   PAS_chr2-1_0699_M8_COP_coated [endoplasmic reticulum] → PAS_chr2-1_0699_M8_COP_coated [cytoplasm]

5384. PAS_chr2-1_0699_M8_COPII_common_ERGLA_Ypt1p_Uso1p_bug1p_Bet3p_Bet5p_Trs20p_Trs23p_Trs31p_Trs33p COPII fusion
   H2O [cytoplasm] + GTP [cytoplasm] + PAS_chr2-1_0699_M8_COP_coated [cytoplasm] → H+ [cytoplasm] + Phosphate [cytoplasm] + GDP [cytoplasm] + PAS_chr2-1_0699_M8 [Golgi]

5385. PAS chr2-1 0699 M8 GNG G4 mature GLER COPI formation Arf1p Gea2p Rer1p Erd2p Cop1p Sec26p Sec27p Sec21p Ret2p Sec28p Ret3p
   2 H2O [cytoplasm] + 2 GTP [cytoplasm] + PAS_chr2-1_0699_M8_GNG_G4_mature [Golgi] → 2 H+ [cytoplasm] + 2 Phosphate [cytoplasm] + 2 GDP [cytoplasm] + PAS_chr2-1_0699_M8_GNG_G4_mature_COPI_G1 [cytoplasm]

5386. PAS chr2-1 0699 M8 GNG G4 mature GLER COPI uncoating and fission Rer1p Ret2p Cop1p Sec27p Sec21p Bet1p
   PAS_chr2-1_0699_M8_GNG_G4_mature_COPI_G1 [cytoplasm] → PAS_chr2-1_0699_mature [endoplasmic reticulum]

5387. PAS_chr2-1_0699_M8_GNG_G4_mature_GLER3_final demand
   PAS_chr2-1_0699_mature [endoplasmic reticulum] → PAS_chr2-1_0699_folding [endoplasmic reticulum membrane]

5388. PAS_chr2-1_0772_Post_translation_PSTA_sec_BIP_NEFS_complex
   11 H2O [cytoplasm] + 11 ATP [cytoplasm] + PAS_chr2-1_0772_translocate_3 [cytoplasm] → 11 H+ [cytoplasm] + 11 Phosphate [cytoplasm] + 11 ADP [cytoplasm] + PAS_chr2-1_0772 [endoplasmic reticulum]

5389. PAS_chr2-1_0772_Signal peptidase
   H2O [cytoplasm] + PAS_chr2-1_0772_translocate_3 [cytoplasm] → PAS_chr2-1_0772 [endoplasmic reticulum] + PAS_chr2-1_0772_sp [endoplasmic reticulum]

5390. PAS_chr2-1_0772_export sp to cytosol
   PAS_chr2-1_0772_sp [endoplasmic reticulum] → PAS_chr2-1_0772_sp [cytoplasm]

5391. PAS chr2-1 0772 M9 ERADM sec Sbh1p Sss1p Ssh1p Cdc48p Ubx2p Ufd1p Npl4p complex
   8 Ubiquitin_for_Transfer [cytoplasm] + PAS_chr2-1_0772_M9_misf_G5 [endoplasmic reticulum] → 8 Ubiquitin [cytoplasm] + PAS_chr2-1_0772_M9_misf_G6 [cytoplasm]

5392. PAS chr2-1 0772 M9 ERAD sec Dsk2p Rad23p Png1p Uba1p complex
   PAS_chr2-1_0772_M9_misf_G6 [cytoplasm] → 2 N-Acetyl-D-glucosamine 1-phosphate [cytoplasm] + 7 D-Mannose [endoplasmic reticulum] + PAS_chr2-1_0772_misfolding [cytoplasm]

5393. PAS_chr2-1_0772_M8_COPII_common_ERGLA_Sec12p_Sar1p_Sec23p_Sec24p_Erv29p COPII formation
   PAS_chr2-1_0772_M8_COP_coated [endoplasmic reticulum] → PAS_chr2-1_0772_M8_COP_coated [cytoplasm]

5394. PAS_chr2-1_0772_M8_COPII_common_ERGLA_Ypt1p_Uso1p_bug1p_Bet3p_Bet5p_Trs20p_Trs23p_Trs31p_Trs33p COPII fusion
   H2O [cytoplasm] + GTP [cytoplasm] + PAS_chr2-1_0772_M8_COP_coated [cytoplasm] → H+ [cytoplasm] + Phosphate [cytoplasm] + GDP [cytoplasm] + PAS_chr2-1_0772_M8 [Golgi]

5395. PAS chr2-1 0772 M8 GNG G4 mature GLER COPI formation Arf1p Gea2p Rer1p Erd2p Cop1p Sec26p Sec27p Sec21p Ret2p Sec28p Ret3p
   2 H2O [cytoplasm] + 2 GTP [cytoplasm] + PAS_chr2-1_0772_M8_GNG_G4_mature [Golgi] → 2 H+ [cytoplasm] + 2 Phosphate [cytoplasm] + 2 GDP [cytoplasm] + PAS_chr2-1_0772_M8_GNG_G4_mature_COPI_G1 [cytoplasm]

5396. PAS chr2-1 0772 M8 GNG G4 mature GLER COPI uncoating and fission Rer1p Ret2p Cop1p Sec27p Sec21p Bet1p
   PAS_chr2-1_0772_M8_GNG_G4_mature_COPI_G1 [cytoplasm] → PAS_chr2-1_0772_mature [endoplasmic reticulum]

5397. PAS_chr2-1_0772_M8_GNG_G4_mature_GLER3_final demand
   PAS_chr2-1_0772_mature [endoplasmic reticulum] → PAS_chr2-1_0772_folding [endoplasmic reticulum membrane]

5398. sec_MPOLI_complex_formation
   PAS_chr4_0103_folding [endoplasmic reticulum membrane] + PAS_chr2-1_0772_folding [endoplasmic reticulum membrane] → sec_MPOLI_complex [Golgi membrane]

5399. PAS_chr2-2_0087_Post_translation_PSTA_sec_BIP_NEFS_complex
   5 H2O [cytoplasm] + 5 ATP [cytoplasm] + PAS_chr2-2_0087_translocate_3 [cytoplasm] → 5 H+ [cytoplasm] + 5 Phosphate [cytoplasm] + 5 ADP [cytoplasm] + PAS_chr2-2_0087 [endoplasmic reticulum]

5400. PAS_chr2-2_0087_Signal peptidase
   H2O [cytoplasm] + PAS_chr2-2_0087_translocate_3 [cytoplasm] → PAS_chr2-2_0087 [endoplasmic reticulum] + PAS_chr2-2_0087_sp [endoplasmic reticulum]

5401. PAS_chr2-2_0087_export sp to cytosol
   PAS_chr2-2_0087_sp [endoplasmic reticulum] → PAS_chr2-2_0087_sp [cytoplasm]

5402. PAS_chr2-2_0087_Survaliancecplx formation of misfoled protein_Yos9p_Hrd1p_Hrd3p
   8 Ubiquitin_for_Transfer [cytoplasm] + PAS_chr2-2_0087_misf_G5 [endoplasmic reticulum] → 8 Ubiquitin [cytoplasm] + PAS_chr2-2_0087_misf_G6 [cytoplasm]

5403. PAS_chr2-2_0087_COPII_common_ERGLA_Sec12p_Sar1p_Sec23p_Sec24p_Erv29p COPII formation
   PAS_chr2-2_0087_COP_coated [endoplasmic reticulum] → PAS_chr2-2_0087_COP_coated [cytoplasm]

5404. PAS_chr2-2_0087_COPII_common_ERGLA_Ypt1p_Uso1p_Bet3p_Bet5p_Trs20p_Trs23p_Trs31p_Trs33p COPII fusion
   H2O [cytoplasm] + GTP [cytoplasm] + PAS_chr2-2_0087_COP_coated [cytoplasm] → H+ [cytoplasm] + Phosphate [cytoplasm] + GDP [cytoplasm] + PAS_chr2-2_0087 [Golgi]

5405. PAS_chr2-2_0114_Post_translation_PSTA_sec_BIP_NEFS_complex
   9 H2O [cytoplasm] + 9 ATP [cytoplasm] + PAS_chr2-2_0114_translocate_3 [cytoplasm] → 9 H+ [cytoplasm] + 9 Phosphate [cytoplasm] + 9 ADP [cytoplasm] + PAS_chr2-2_0114 [endoplasmic reticulum]

5406. PAS_chr2-2_0114_Signal peptidase
   H2O [cytoplasm] + PAS_chr2-2_0114_translocate_3 [cytoplasm] → PAS_chr2-2_0114 [endoplasmic reticulum] + PAS_chr2-2_0114_sp [endoplasmic reticulum]

5407. PAS_chr2-2_0114_export sp to cytosol
   PAS_chr2-2_0114_sp [endoplasmic reticulum] → PAS_chr2-2_0114_sp [cytoplasm]

5408. PAS_chr2-2_0114_ERADM_sec_Sbh1p_Sss1p_Ssh1p_Cdc48p_Ubx2p_Ufd1p_Npl4p_complex
   8 Ubiquitin_for_Transfer [cytoplasm] + PAS_chr2-2_0114_misf_G5 [endoplasmic reticulum] → 8 Ubiquitin [cytoplasm] + PAS_chr2-2_0114_misf_G6 [cytoplasm]

5409. PAS_chr2-2_0114_COPII_common_ERGLA_Sec12p_Sar1p_Sec23p_Sec24p_Erv29p COPII formation
   PAS_chr2-2_0114_COP_coated [endoplasmic reticulum] → PAS_chr2-2_0114_COP_coated [cytoplasm]

5410. PAS_chr2-2_0114_COPII_common_ERGLA_Ypt1p_Uso1p_bug1p_Bet3p_Bet5p_Trs20p_Trs23p_Trs31p_Trs33p COPII fusion
   H2O [cytoplasm] + GTP [cytoplasm] + PAS_chr2-2_0114_COP_coated [cytoplasm] → H+ [cytoplasm] + Phosphate [cytoplasm] + GDP [cytoplasm] + PAS_chr2-2_0114 [Golgi]

5411. PAS chr2-2 0114 mature GLER COPI formation Arf1p Gea2p Rer1p Erd2p Cop1p Sec26p Sec27p Sec21p Ret2p Sec28p Ret3p
   2 H2O [cytoplasm] + 2 GTP [cytoplasm] + PAS_chr2-2_0114_mature [Golgi] → 2 H+ [cytoplasm] + 2 Phosphate [cytoplasm] + 2 GDP [cytoplasm] + PAS_chr2-2_0114_mature_COPI_G1 [cytoplasm]

5412. PAS chr2-2 0114 mature GLER COPI uncoating and fission Rer1p Ret2p Cop1p Sec27p Sec21p Bet1p
   PAS_chr2-2_0114_mature_COPI_G1 [cytoplasm] → PAS_chr2-2_0114_mature [endoplasmic reticulum]

5413. PAS_chr2-2_0114_mature_GLER3_final demand
   PAS_chr2-2_0114_mature [endoplasmic reticulum] → PAS_chr2-2_0114_folding [endoplasmic reticulum membrane]

5414. PAS_chr2-2_0180_Post_translation_PSTA_sec_BIP_NEFS_complex
   4 H2O [cytoplasm] + 4 ATP [cytoplasm] + PAS_chr2-2_0180_translocate_3 [cytoplasm] → 4 H+ [cytoplasm] + 4 Phosphate [cytoplasm] + 4 ADP [cytoplasm] + PAS_chr2-2_0180 [endoplasmic reticulum]

5415. PAS_chr2-2_0180_Signal peptidase
   H2O [cytoplasm] + PAS_chr2-2_0180_translocate_3 [cytoplasm] → PAS_chr2-2_0180 [endoplasmic reticulum] + PAS_chr2-2_0180_sp [endoplasmic reticulum]

5416. PAS_chr2-2_0180_export sp to cytosol
   PAS_chr2-2_0180_sp [endoplasmic reticulum] → PAS_chr2-2_0180_sp [cytoplasm]

5417. PAS_chr2-2_0180_M9_Survaliancecplx formation of misfoled protein_Yos9p_Hrd1p_Hrd3p
   8 Ubiquitin_for_Transfer [cytoplasm] + PAS_chr2-2_0180_M9_misf_G5 [endoplasmic reticulum] → 8 Ubiquitin [cytoplasm] + PAS_chr2-2_0180_M9_misf_G6 [cytoplasm]

5418. PAS chr2-2 0180 M9 ERAD sec Dsk2p Rad23p Png1p Uba1p complex
   PAS_chr2-2_0180_M9_misf_G6 [cytoplasm] → 2 N-Acetyl-D-glucosamine 1-phosphate [cytoplasm] + 7 D-Mannose [endoplasmic reticulum] + PAS_chr2-2_0180_misfolding [cytoplasm]

5419. PAS_chr2-2_0180_M8_COPII_common_ERGLA_Sec12p_Sar1p_Sec23p_Sec24p_Erv29p COPII formation
   PAS_chr2-2_0180_M8_COP_coated [endoplasmic reticulum] → PAS_chr2-2_0180_M8_COP_coated [cytoplasm]

5420. PAS_chr2-2_0180_M8_COPII_common_ERGLA_Ypt1p_Uso1p_Bet3p_Bet5p_Trs20p_Trs23p_Trs31p_Trs33p COPII fusion
   H2O [cytoplasm] + GTP [cytoplasm] + PAS_chr2-2_0180_M8_COP_coated [cytoplasm] → H+ [cytoplasm] + Phosphate [cytoplasm] + GDP [cytoplasm] + PAS_chr2-2_0180_M8 [Golgi]

5421. PAS chr2-2 0180 M8 GNG G4 mature GLER COPI formation Arf1p Gea2p Rer1p Erd2p Cop1p Sec26p Sec27p Sec21p Ret2p Sec28p Ret3p
   2 H2O [cytoplasm] + 2 GTP [cytoplasm] + PAS_chr2-2_0180_M8_GNG_G4_mature [Golgi] → 2 H+ [cytoplasm] + 2 Phosphate [cytoplasm] + 2 GDP [cytoplasm] + PAS_chr2-2_0180_M8_GNG_G4_mature_COPI_G1 [cytoplasm]

5422. PAS chr2-2 0180 M8 GNG G4 mature GLER COPI uncoating and fission Rer1p Ret2p Cop1p Sec27p Sec21p Bet1p
   PAS_chr2-2_0180_M8_GNG_G4_mature_COPI_G1 [cytoplasm] → PAS_chr2-2_0180_mature [endoplasmic reticulum]

5423. PAS_chr2-2_0185_Post_translation_PSTA_sec_BIP_NEFS_complex
   9 H2O [cytoplasm] + 9 ATP [cytoplasm] + PAS_chr2-2_0185_translocate_3 [cytoplasm] → 9 H+ [cytoplasm] + 9 Phosphate [cytoplasm] + 9 ADP [cytoplasm] + PAS_chr2-2_0185 [endoplasmic reticulum]

5424. PAS_chr2-2_0185_Signal peptidase
   H2O [cytoplasm] + PAS_chr2-2_0185_translocate_3 [cytoplasm] → PAS_chr2-2_0185 [endoplasmic reticulum] + PAS_chr2-2_0185_sp [endoplasmic reticulum]

5425. PAS_chr2-2_0185_export sp to cytosol
   PAS_chr2-2_0185_sp [endoplasmic reticulum] → PAS_chr2-2_0185_sp [cytoplasm]

5426. PAS_chr2-2_0185_ERADM_sec_Sbh1p_Sss1p_Ssh1p_Cdc48p_Ubx2p_Ufd1p_Npl4p_complex
   8 Ubiquitin_for_Transfer [cytoplasm] + PAS_chr2-2_0185_misf_G5 [endoplasmic reticulum] → 8 Ubiquitin [cytoplasm] + PAS_chr2-2_0185_misf_G6 [cytoplasm]

5427. PAS_chr2-2_0185_COPII_common_ERGLA_Sec12p_Sar1p_Sec23p_Sec24p_Erv29p COPII formation
   PAS_chr2-2_0185_COP_coated [endoplasmic reticulum] → PAS_chr2-2_0185_COP_coated [cytoplasm]

5428. PAS_chr2-2_0185_COPII_common_ERGLA_Ypt1p_Uso1p_bug1p_Bet3p_Bet5p_Trs20p_Trs23p_Trs31p_Trs33p COPII fusion
   H2O [cytoplasm] + GTP [cytoplasm] + PAS_chr2-2_0185_COP_coated [cytoplasm] → H+ [cytoplasm] + Phosphate [cytoplasm] + GDP [cytoplasm] + PAS_chr2-2_0185 [Golgi]

5429. PAS chr2-2 0185 mature GLER COPI formation Arf1p Gea2p Rer1p Erd2p Cop1p Sec26p Sec27p Sec21p Ret2p Sec28p Ret3p
   2 H2O [cytoplasm] + 2 GTP [cytoplasm] + PAS_chr2-2_0185_mature [Golgi] → 2 H+ [cytoplasm] + 2 Phosphate [cytoplasm] + 2 GDP [cytoplasm] + PAS_chr2-2_0185_mature_COPI_G1 [cytoplasm]

5430. PAS chr2-2 0185 mature GLER COPI uncoating and fission Rer1p Ret2p Cop1p Sec27p Sec21p Bet1p
   PAS_chr2-2_0185_mature_COPI_G1 [cytoplasm] → PAS_chr2-2_0185_mature [endoplasmic reticulum]

5431. PAS_chr2-2_0185_mature_GLER3_final demand
   PAS_chr2-2_0185_mature [endoplasmic reticulum] → PAS_chr2-2_0185_folding [endoplasmic reticulum membrane]

5432. PAS_chr2-2_0210_Post_translation_PSTA_sec_BIP_NEFS_complex
   2 H2O [cytoplasm] + 2 ATP [cytoplasm] + PAS_chr2-2_0210_translocate_3 [cytoplasm] → 2 H+ [cytoplasm] + 2 Phosphate [cytoplasm] + 2 ADP [cytoplasm] + PAS_chr2-2_0210 [endoplasmic reticulum]

5433. PAS_chr2-2_0210_Signal peptidase
   H2O [cytoplasm] + PAS_chr2-2_0210_translocate_3 [cytoplasm] → PAS_chr2-2_0210 [endoplasmic reticulum] + PAS_chr2-2_0210_sp [endoplasmic reticulum]

5434. PAS_chr2-2_0210_export sp to cytosol
   PAS_chr2-2_0210_sp [endoplasmic reticulum] → PAS_chr2-2_0210_sp [cytoplasm]

5435. PAS_chr2-2_0210_ERADM_sec_Sbh1p_Sss1p_Ssh1p_Cdc48p_Ubx2p_Ufd1p_Npl4p_complex
   8 Ubiquitin_for_Transfer [cytoplasm] + PAS_chr2-2_0210_misf_G5 [endoplasmic reticulum] → 8 Ubiquitin [cytoplasm] + PAS_chr2-2_0210_misf_G6 [cytoplasm]

5436. PAS_chr2-2_0210_COPII_common_ERGLA_Sec12p_Sar1p_Sec23p_Sec24p_Erv29p COPII formation
   PAS_chr2-2_0210_COP_coated [endoplasmic reticulum] → PAS_chr2-2_0210_COP_coated [cytoplasm]

5437. PAS_chr2-2_0210_COPII_common_ERGLA_Ypt1p_Uso1p_bug1p_Bet3p_Bet5p_Trs20p_Trs23p_Trs31p_Trs33p COPII fusion
   H2O [cytoplasm] + GTP [cytoplasm] + PAS_chr2-2_0210_COP_coated [cytoplasm] → H+ [cytoplasm] + Phosphate [cytoplasm] + GDP [cytoplasm] + PAS_chr2-2_0210 [Golgi]

5438. PAS chr2-2 0210 mature GLER COPI formation Arf1p Gea2p Rer1p Erd2p Cop1p Sec26p Sec27p Sec21p Ret2p Sec28p Ret3p
   2 H2O [cytoplasm] + 2 GTP [cytoplasm] + PAS_chr2-2_0210_mature [Golgi] → 2 H+ [cytoplasm] + 2 Phosphate [cytoplasm] + 2 GDP [cytoplasm] + PAS_chr2-2_0210_mature_COPI_G1 [cytoplasm]

5439. PAS chr2-2 0210 mature GLER COPI uncoating and fission Rer1p Ret2p Cop1p Sec27p Sec21p Bet1p
   PAS_chr2-2_0210_mature_COPI_G1 [cytoplasm] → PAS_chr2-2_0210_mature [endoplasmic reticulum]

5440. PAS_chr2-2_0210_mature_GLER3_final demand
   PAS_chr2-2_0210_mature [endoplasmic reticulum] → PAS_chr2-2_0210_folding [endoplasmic reticulum membrane]

5441. PAS_chr2-2_0224_Post_translation_PSTA_sec_BIP_NEFS_complex
   4 H2O [cytoplasm] + 4 ATP [cytoplasm] + PAS_chr2-2_0224_translocate_3 [cytoplasm] → 4 H+ [cytoplasm] + 4 Phosphate [cytoplasm] + 4 ADP [cytoplasm] + PAS_chr2-2_0224 [endoplasmic reticulum]

5442. PAS_chr2-2_0224_Signal peptidase
   H2O [cytoplasm] + PAS_chr2-2_0224_translocate_3 [cytoplasm] → PAS_chr2-2_0224 [endoplasmic reticulum] + PAS_chr2-2_0224_sp [endoplasmic reticulum]

5443. PAS_chr2-2_0224_export sp to cytosol
   PAS_chr2-2_0224_sp [endoplasmic reticulum] → PAS_chr2-2_0224_sp [cytoplasm]

5444. PAS_chr2-2_0224_OG_M1_Survaliancecplx formation of misfoled protein_Yos9p_Hrd1p_Hrd3p
   8 Ubiquitin_for_Transfer [cytoplasm] + PAS_chr2-2_0224_OG_M1_misf_G5 [endoplasmic reticulum] → 8 Ubiquitin [cytoplasm] + PAS_chr2-2_0224_OG_M1_misf_G6 [cytoplasm]

5445. PAS chr2-2 0224 OG M1 ERAD sec Dsk2p Rad23p Png1p Uba1p complex
   PAS_chr2-2_0224_OG_M1_misf_G6 [cytoplasm] → D-Mannose [endoplasmic reticulum] + PAS_chr2-2_0224_misfolding [cytoplasm]

5446. PAS_chr2-2_0224_OG_M1_COPII_common_ERGLA_Sec12p_Sar1p_Sec23p_Sec24p_Erv29p COPII formation
   PAS_chr2-2_0224_OG_M1_COP_coated [endoplasmic reticulum] → PAS_chr2-2_0224_OG_M1_COP_coated [cytoplasm]

5447. PAS_chr2-2_0224_OG_M1_COPII_common_ERGLA_Ypt1p_Uso1p_Bet3p_Bet5p_Trs20p_Trs23p_Trs31p_Trs33p COPII fusion
   H2O [cytoplasm] + GTP [cytoplasm] + PAS_chr2-2_0224_OG_M1_COP_coated [cytoplasm] → H+ [cytoplasm] + Phosphate [cytoplasm] + GDP [cytoplasm] + PAS_chr2-2_0224_OG_M1 [Golgi]

5448. PAS chr2-2 0224 OG M1 GOG G1 mature GLER COPI formation Arf1p Gea2p Rer1p Erd2p Cop1p Sec26p Sec27p Sec21p Ret2p Sec28p Ret3p
   2 H2O [cytoplasm] + 2 GTP [cytoplasm] + PAS_chr2-2_0224_OG_M1_GOG_G1_mature [Golgi] → 2 H+ [cytoplasm] + 2 Phosphate [cytoplasm] + 2 GDP [cytoplasm] + PAS_chr2-2_0224_OG_M1_GOG_G1_mature_COPI_G1 [cytoplasm]

5449. PAS chr2-2 0224 OG M1 GOG G1 mature GLER COPI uncoating and fission Rer1p Ret2p Cop1p Sec27p Sec21p Bet1p
   PAS_chr2-2_0224_OG_M1_GOG_G1_mature_COPI_G1 [cytoplasm] → PAS_chr2-2_0224_mature [endoplasmic reticulum]

5450. PAS_chr2-2_0350_Post_translation_PSTB_sec_Get1_Get2_complex
   PAS_chr2-2_0350_translocate_2 [cytoplasm] → PAS_chr2-2_0350 [endoplasmic reticulum]

5451. PAS_chr2-2_0350_GPI_G6_OG_M1_Survaliancecplx formation of misfoled protein_Yos9p_Hrd1p_Hrd3p
   8 Ubiquitin_for_Transfer [cytoplasm] + PAS_chr2-2_0350_GPI_G6_OG_M1_misf_G5 [endoplasmic reticulum] → 8 Ubiquitin [cytoplasm] + PAS_chr2-2_0350_GPI_G6_OG_M1_misf_G6 [cytoplasm]

5452. PAS chr2-2 0350 GPI G6 OG M1 ERAD sec Dsk2p Rad23p Png1p Uba1p complex
   PAS_chr2-2_0350_GPI_G6_OG_M1_misf_G6 [cytoplasm] → D-Mannose [endoplasmic reticulum] + PAS_chr2-2_0350_misfolding [cytoplasm]

5453. PAS_chr2-2_0350_GPI_G6_OG_M1_COPII_GPI_ERGLB_Sec13p_Sec31p_Sec16p_Sed4p_Sec5p_Sec17p COPII formation
   PAS_chr2-2_0350_GPI_G6_OG_M1_GPI_G1_COP [endoplasmic reticulum] → PAS_chr2-2_0350_GPI_G6_OG_M1_GPI_G2_COP [cytoplasm]

5454. PAS_chr2-2_0350_GPI_G6_OG_M1_COPII_GPI_ERGLB_Ypt1p_Uso1p_Bet3p_Bet5p_Trs20p_Trs23p_Trs31p_Trs33p_complex COPII fusion
   H2O [cytoplasm] + GTP [cytoplasm] + PAS_chr2-2_0350_GPI_G6_OG_M1_GPI_G2_COP [cytoplasm] → H+ [cytoplasm] + Phosphate [cytoplasm] + GDP [cytoplasm] + PAS_chr2-2_0350_GPI_G6_OG_M1 [Golgi]

5455. PAS_chr2-2_0350_GPI_G6_OG_M1_GOG_G1_mature_Direct vacuol transit pathway_Apl6p_Aps3p_Apm3p_Apl5p_Vam3p_Clc1p_Chc1p_Arf1p_Swa2p_Vps1p
   4 H2O [cytoplasm] + 4 GTP [cytoplasm] + PAS_chr2-2_0350_GPI_G6_OG_M1_GOG_G1_mature [Golgi] → 4 H+ [cytoplasm] + 4 Phosphate [cytoplasm] + 4 GDP [cytoplasm] + PAS_chr2-2_0350_folding [vacuolar membrane]

5456. PAS_chr2-2_0427 Signal peptidase
   H2O [cytoplasm] + PAS_chr2-2_0427_translocate_3 [cytoplasm] → PAS_chr2-2_0427 [endoplasmic reticulum] + PAS_chr2-2_0427_sp [endoplasmic reticulum]

5457. PAS_chr2-2_0427_export sp to cytosol
   PAS_chr2-2_0427_sp [endoplasmic reticulum] → PAS_chr2-2_0427_sp [cytoplasm]

5458. PAS_chr2-2_0427_ERADM_sec_Sbh1p_Sss1p_Ssh1p_Cdc48p_Ubx2p_Ufd1p_Npl4p_complex
   8 Ubiquitin_for_Transfer [cytoplasm] + PAS_chr2-2_0427_misf_G5 [endoplasmic reticulum] → 8 Ubiquitin [cytoplasm] + PAS_chr2-2_0427_misf_G6 [cytoplasm]

5459. PAS_chr2-2_0427_COPII_common_ERGLA_Sec12p_Sar1p_Sec23p_Sec24p_Erv29p COPII formation
   PAS_chr2-2_0427_COP_coated [endoplasmic reticulum] → PAS_chr2-2_0427_COP_coated [cytoplasm]

5460. PAS_chr2-2_0427_COPII_common_ERGLA_Ypt1p_Uso1p_bug1p_Bet3p_Bet5p_Trs20p_Trs23p_Trs31p_Trs33p COPII fusion
   H2O [cytoplasm] + GTP [cytoplasm] + PAS_chr2-2_0427_COP_coated [cytoplasm] → H+ [cytoplasm] + Phosphate [cytoplasm] + GDP [cytoplasm] + PAS_chr2-2_0427 [Golgi]

5461. PAS chr2-2 0427 mature GLER COPI formation Arf1p Gea2p Rer1p Erd2p Cop1p Sec26p Sec27p Sec21p Ret2p Sec28p Ret3p
   2 H2O [cytoplasm] + 2 GTP [cytoplasm] + PAS_chr2-2_0427_mature [Golgi] → 2 H+ [cytoplasm] + 2 Phosphate [cytoplasm] + 2 GDP [cytoplasm] + PAS_chr2-2_0427_mature_COPI_G1 [cytoplasm]

5462. PAS chr2-2 0427 mature GLER COPI uncoating and fission Rer1p Ret2p Cop1p Sec27p Sec21p Bet1p
   PAS_chr2-2_0427_mature_COPI_G1 [cytoplasm] → PAS_chr2-2_0427_mature [endoplasmic reticulum]

5463. PAS_chr2-2_0427_mature_GLER3_final demand
   PAS_chr2-2_0427_mature [endoplasmic reticulum] → PAS_chr2-2_0427_folding [endoplasmic reticulum membrane]

5464. Importing PAS_chr2-2_0445 into n
   PAS_chr2-2_0445_peptide [cytoplasm] → PAS_chr2-2_0445_peptide [nucleus]

5465. export PAS_chr2-2_0445 subunit from n
   PAS_chr2-2_0445_subunit [nucleus] → PAS_chr2-2_0445_subunit [cytoplasm]

5466. export PAS_chr2-2_0445 subunit from n
   PAS_chr2-2_0445_subunit [nucleus] → PAS_chr2-2_0445_subunit [cytoplasm]

5467. PAS_chr2-2_0453_Post_translation_PSTA_sec_BIP_NEFS_complex
   6 H2O [cytoplasm] + 6 ATP [cytoplasm] + PAS_chr2-2_0453_translocate_3 [cytoplasm] → 6 H+ [cytoplasm] + 6 Phosphate [cytoplasm] + 6 ADP [cytoplasm] + PAS_chr2-2_0453 [endoplasmic reticulum]

5468. PAS_chr2-2_0453_Signal peptidase
   H2O [cytoplasm] + PAS_chr2-2_0453_translocate_3 [cytoplasm] → PAS_chr2-2_0453 [endoplasmic reticulum] + PAS_chr2-2_0453_sp [endoplasmic reticulum]

5469. PAS_chr2-2_0453_export sp to cytosol
   PAS_chr2-2_0453_sp [endoplasmic reticulum] → PAS_chr2-2_0453_sp [cytoplasm]

5470. PAS_chr2-2_0453_Survaliancecplx formation of misfoled protein_Yos9p_Hrd1p_Hrd3p
   8 Ubiquitin_for_Transfer [cytoplasm] + PAS_chr2-2_0453_misf_G5 [endoplasmic reticulum] → 8 Ubiquitin [cytoplasm] + PAS_chr2-2_0453_misf_G6 [cytoplasm]

5471. PAS_chr2-2_0453_COPII_common_ERGLA_Sec12p_Sar1p_Sec23p_Sec24p_Erv29p COPII formation
   PAS_chr2-2_0453_COP_coated [endoplasmic reticulum] → PAS_chr2-2_0453_COP_coated [cytoplasm]

5472. PAS_chr2-2_0453_COPII_common_ERGLA_Ypt1p_Uso1p_bug1p_Bet3p_Bet5p_Trs20p_Trs23p_Trs31p_Trs33p COPII fusion
   H2O [cytoplasm] + GTP [cytoplasm] + PAS_chr2-2_0453_COP_coated [cytoplasm] → H+ [cytoplasm] + Phosphate [cytoplasm] + GDP [cytoplasm] + PAS_chr2-2_0453 [Golgi]

5473. PAS chr2-2 0453 mature transportFromGolgiToOthercompartment
   PAS_chr2-2_0453_mature [Golgi] → PAS_chr2-2_0453_folding [Golgi membrane]

5474. PAS_chr2-2_0475_Post_translation_PSTA_sec_BIP_NEFS_complex
   15 H2O [cytoplasm] + 15 ATP [cytoplasm] + PAS_chr2-2_0475_translocate_3 [cytoplasm] → 15 H+ [cytoplasm] + 15 Phosphate [cytoplasm] + 15 ADP [cytoplasm] + PAS_chr2-2_0475 [endoplasmic reticulum]

5475. PAS_chr2-2_0475_Signal peptidase
   H2O [cytoplasm] + PAS_chr2-2_0475_translocate_3 [cytoplasm] → PAS_chr2-2_0475 [endoplasmic reticulum] + PAS_chr2-2_0475_sp [endoplasmic reticulum]

5476. PAS_chr2-2_0475_export sp to cytosol
   PAS_chr2-2_0475_sp [endoplasmic reticulum] → PAS_chr2-2_0475_sp [cytoplasm]

5477. PAS_chr2-2_0475_Survaliancecplx formation of misfoled protein_Yos9p_Hrd1p_Hrd3p
   8 Ubiquitin_for_Transfer [cytoplasm] + PAS_chr2-2_0475_misf_G5 [endoplasmic reticulum] → 8 Ubiquitin [cytoplasm] + PAS_chr2-2_0475_misf_G6 [cytoplasm]

5478. PAS_chr2-2_0475_COPII_common_ERGLA_Sec12p_Sar1p_Sec23p_Sec24p_Erv29p COPII formation
   PAS_chr2-2_0475_COP_coated [endoplasmic reticulum] → PAS_chr2-2_0475_COP_coated [cytoplasm]

5479. PAS_chr2-2_0475_COPII_common_ERGLA_Ypt1p_Uso1p_Bet3p_Bet5p_Trs20p_Trs23p_Trs31p_Trs33p COPII fusion
   H2O [cytoplasm] + GTP [cytoplasm] + PAS_chr2-2_0475_COP_coated [cytoplasm] → H+ [cytoplasm] + Phosphate [cytoplasm] + GDP [cytoplasm] + PAS_chr2-2_0475 [Golgi]

5480. PAS chr2-2 0475 mature GLER COPI formation Arf1p Gea2p Rer1p Erd2p Cop1p Sec26p Sec27p Sec21p Ret2p Sec28p Ret3p
   2 H2O [cytoplasm] + 2 GTP [cytoplasm] + PAS_chr2-2_0475_mature [Golgi] → 2 H+ [cytoplasm] + 2 Phosphate [cytoplasm] + 2 GDP [cytoplasm] + PAS_chr2-2_0475_mature_COPI_G1 [cytoplasm]

5481. PAS chr2-2 0475 mature GLER COPI uncoating and fission Rer1p Ret2p Cop1p Sec27p Sec21p Bet1p
   PAS_chr2-2_0475_mature_COPI_G1 [cytoplasm] → PAS_chr2-2_0475_mature [endoplasmic reticulum]

5482. PAS_chr3_0197_Post_translation_PSTA_sec_BIP_NEFS_complex
   8 H2O [cytoplasm] + 8 ATP [cytoplasm] + PAS_chr3_0197_translocate_3 [cytoplasm] → 8 H+ [cytoplasm] + 8 Phosphate [cytoplasm] + 8 ADP [cytoplasm] + PAS_chr3_0197 [endoplasmic reticulum]

5483. PAS_chr3_0197_Signal peptidase
   H2O [cytoplasm] + PAS_chr3_0197_translocate_3 [cytoplasm] → PAS_chr3_0197 [endoplasmic reticulum] + PAS_chr3_0197_sp [endoplasmic reticulum]

5484. PAS_chr3_0197_export sp to cytosol
   PAS_chr3_0197_sp [endoplasmic reticulum] → PAS_chr3_0197_sp [cytoplasm]

5485. PAS chr3 0197 M9 ERADM sec Sbh1p Sss1p Ssh1p Cdc48p Ubx2p Ufd1p Npl4p complex
   8 Ubiquitin_for_Transfer [cytoplasm] + PAS_chr3_0197_M9_misf_G5 [endoplasmic reticulum] → 8 Ubiquitin [cytoplasm] + PAS_chr3_0197_M9_misf_G6 [cytoplasm]

5486. PAS chr3 0197 M9 ERAD sec Dsk2p Rad23p Png1p Uba1p complex
   PAS_chr3_0197_M9_misf_G6 [cytoplasm] → 2 N-Acetyl-D-glucosamine 1-phosphate [cytoplasm] + 7 D-Mannose [endoplasmic reticulum] + PAS_chr3_0197_misfolding [cytoplasm]

5487. PAS_chr3_0197_M8_COPII_common_ERGLA_Sec12p_Sar1p_Sec23p_Sec24p_Erv29p COPII formation
   PAS_chr3_0197_M8_COP_coated [endoplasmic reticulum] → PAS_chr3_0197_M8_COP_coated [cytoplasm]

5488. PAS_chr3_0197_M8_COPII_common_ERGLA_Ypt1p_Uso1p_bug1p_Bet3p_Bet5p_Trs20p_Trs23p_Trs31p_Trs33p COPII fusion
   H2O [cytoplasm] + GTP [cytoplasm] + PAS_chr3_0197_M8_COP_coated [cytoplasm] → H+ [cytoplasm] + Phosphate [cytoplasm] + GDP [cytoplasm] + PAS_chr3_0197_M8 [Golgi]

5489. PAS chr3 0197 M8 GNG G4 mature GLER COPI formation Arf1p Gea2p Rer1p Erd2p Cop1p Sec26p Sec27p Sec21p Ret2p Sec28p Ret3p
   2 H2O [cytoplasm] + 2 GTP [cytoplasm] + PAS_chr3_0197_M8_GNG_G4_mature [Golgi] → 2 H+ [cytoplasm] + 2 Phosphate [cytoplasm] + 2 GDP [cytoplasm] + PAS_chr3_0197_M8_GNG_G4_mature_COPI_G1 [cytoplasm]

5490. PAS chr3 0197 M8 GNG G4 mature GLER COPI uncoating and fission Rer1p Ret2p Cop1p Sec27p Sec21p Bet1p
   PAS_chr3_0197_M8_GNG_G4_mature_COPI_G1 [cytoplasm] → PAS_chr3_0197_mature [endoplasmic reticulum]

5491. PAS_chr3_0197_M8_GNG_G4_mature_GLER3_final demand
   PAS_chr3_0197_mature [endoplasmic reticulum] → PAS_chr3_0197_folding [endoplasmic reticulum membrane]

5492. PAS_chr3_0338_Post_translation_PSTA_sec_BIP_NEFS_complex
   5 H2O [cytoplasm] + 5 ATP [cytoplasm] + PAS_chr3_0338_translocate_3 [cytoplasm] → 5 H+ [cytoplasm] + 5 Phosphate [cytoplasm] + 5 ADP [cytoplasm] + PAS_chr3_0338 [endoplasmic reticulum]

5493. PAS_chr3_0338_Signal peptidase
   H2O [cytoplasm] + PAS_chr3_0338_translocate_3 [cytoplasm] → PAS_chr3_0338 [endoplasmic reticulum] + PAS_chr3_0338_sp [endoplasmic reticulum]

5494. PAS_chr3_0338_export sp to cytosol
   PAS_chr3_0338_sp [endoplasmic reticulum] → PAS_chr3_0338_sp [cytoplasm]

5495. PAS chr3 0338 DSB M9 ERADM sec Sbh1p Sss1p Ssh1p Cdc48p Ubx2p Ufd1p Npl4p complex
   8 Ubiquitin_for_Transfer [cytoplasm] + PAS_chr3_0338_DSB_M9_misf_G5 [endoplasmic reticulum] → 8 Ubiquitin [cytoplasm] + PAS_chr3_0338_DSB_M9_misf_G6 [cytoplasm]

5496. PAS chr3 0338 DSB M9 ERAD sec Dsk2p Rad23p Png1p Uba1p complex
   PAS_chr3_0338_DSB_M9_misf_G6 [cytoplasm] → 2 N-Acetyl-D-glucosamine 1-phosphate [cytoplasm] + 7 D-Mannose [endoplasmic reticulum] + PAS_chr3_0338_misfolding [cytoplasm]

5497. PAS_chr3_0338_DSB_M8_COPII_common_ERGLA_Sec12p_Sar1p_Sec23p_Sec24p_Erv29p COPII formation
   PAS_chr3_0338_DSB_M8_COP_coated [endoplasmic reticulum] → PAS_chr3_0338_DSB_M8_COP_coated [cytoplasm]

5498. PAS_chr3_0338_DSB_M8_COPII_common_ERGLA_Ypt1p_Uso1p_bug1p_Bet3p_Bet5p_Trs20p_Trs23p_Trs31p_Trs33p COPII fusion
   H2O [cytoplasm] + GTP [cytoplasm] + PAS_chr3_0338_DSB_M8_COP_coated [cytoplasm] → H+ [cytoplasm] + Phosphate [cytoplasm] + GDP [cytoplasm] + PAS_chr3_0338_DSB_M8 [Golgi]

5499. PAS chr3 0338 DSB M8 GNG G4 mature GLER COPI formation Arf1p Gea2p Rer1p Erd2p Cop1p Sec26p Sec27p Sec21p Ret2p Sec28p Ret3p
   2 H2O [cytoplasm] + 2 GTP [cytoplasm] + PAS_chr3_0338_DSB_M8_GNG_G4_mature [Golgi] → 2 H+ [cytoplasm] + 2 Phosphate [cytoplasm] + 2 GDP [cytoplasm] + PAS_chr3_0338_DSB_M8_GNG_G4_mature_COPI_G1 [cytoplasm]

5500. PAS chr3 0338 DSB M8 GNG G4 mature GLER COPI uncoating and fission Rer1p Ret2p Cop1p Sec27p Sec21p Bet1p
   PAS_chr3_0338_DSB_M8_GNG_G4_mature_COPI_G1 [cytoplasm] → PAS_chr3_0338_mature [endoplasmic reticulum]

5501. PAS_chr3_0338_DSB_M8_GNG_G4_mature_GLER3_final demand
   PAS_chr3_0338_mature [endoplasmic reticulum] → PAS_chr3_0338_folding [endoplasmic reticulum membrane]

5502. PAS_chr3_0343_Post_translation_PSTA_sec_BIP_NEFS_complex
   9 H2O [cytoplasm] + 9 ATP [cytoplasm] + PAS_chr3_0343_translocate_3 [cytoplasm] → 9 H+ [cytoplasm] + 9 Phosphate [cytoplasm] + 9 ADP [cytoplasm] + PAS_chr3_0343 [endoplasmic reticulum]

5503. PAS_chr3_0343_Signal peptidase
   H2O [cytoplasm] + PAS_chr3_0343_translocate_3 [cytoplasm] → PAS_chr3_0343 [endoplasmic reticulum] + PAS_chr3_0343_sp [endoplasmic reticulum]

5504. PAS_chr3_0343_export sp to cytosol
   PAS_chr3_0343_sp [endoplasmic reticulum] → PAS_chr3_0343_sp [cytoplasm]

5505. PAS_chr3_0343_DSB_M9_Survaliancecplx formation of misfoled protein_Yos9p_Hrd1p_Hrd3p
   8 Ubiquitin_for_Transfer [cytoplasm] + PAS_chr3_0343_DSB_M9_misf_G5 [endoplasmic reticulum] → 8 Ubiquitin [cytoplasm] + PAS_chr3_0343_DSB_M9_misf_G6 [cytoplasm]

5506. PAS chr3 0343 DSB M9 ERAD sec Dsk2p Rad23p Png1p Uba1p complex
   PAS_chr3_0343_DSB_M9_misf_G6 [cytoplasm] → 4 N-Acetyl-D-glucosamine 1-phosphate [cytoplasm] + 14 D-Mannose [endoplasmic reticulum] + PAS_chr3_0343_misfolding [cytoplasm]

5507. PAS_chr3_0343_DSB_M8_COPII_common_ERGLA_Sec12p_Sar1p_Sec23p_Sec24p_Erv29p COPII formation
   PAS_chr3_0343_DSB_M8_COP_coated [endoplasmic reticulum] → PAS_chr3_0343_DSB_M8_COP_coated [cytoplasm]

5508. PAS_chr3_0343_DSB_M8_COPII_common_ERGLA_Ypt1p_Uso1p_Bet3p_Bet5p_Trs20p_Trs23p_Trs31p_Trs33p COPII fusion
   H2O [cytoplasm] + GTP [cytoplasm] + PAS_chr3_0343_DSB_M8_COP_coated [cytoplasm] → H+ [cytoplasm] + Phosphate [cytoplasm] + GDP [cytoplasm] + PAS_chr3_0343_DSB_M8 [Golgi]

5509. PAS chr3 0343 DSB M8 GNG G4 mature GLER COPI formation Arf1p Gea2p Rer1p Erd2p Cop1p Sec26p Sec27p Sec21p Ret2p Sec28p Ret3p
   2 H2O [cytoplasm] + 2 GTP [cytoplasm] + PAS_chr3_0343_DSB_M8_GNG_G4_mature [Golgi] → 2 H+ [cytoplasm] + 2 Phosphate [cytoplasm] + 2 GDP [cytoplasm] + PAS_chr3_0343_DSB_M8_GNG_G4_mature_COPI_G1 [cytoplasm]

5510. PAS chr3 0343 DSB M8 GNG G4 mature GLER COPI uncoating and fission Rer1p Ret2p Cop1p Sec27p Sec21p Bet1p
   PAS_chr3_0343_DSB_M8_GNG_G4_mature_COPI_G1 [cytoplasm] → PAS_chr3_0343_mature [endoplasmic reticulum]

5511. PAS_chr3_0343_DSB_M8_GNG_G4_mature_GLER3_final demand
   PAS_chr3_0343_mature [endoplasmic reticulum] → PAS_chr3_0343_folding [endoplasmic reticulum membrane]

5512. PAS_chr3_0370_Post_translation_PSTA_sec_BIP_NEFS_complex
   16 H2O [cytoplasm] + 16 ATP [cytoplasm] + PAS_chr3_0370_translocate_3 [cytoplasm] → 16 H+ [cytoplasm] + 16 Phosphate [cytoplasm] + 16 ADP [cytoplasm] + PAS_chr3_0370 [endoplasmic reticulum]

5513. PAS_chr3_0370_Signal peptidase
   H2O [cytoplasm] + PAS_chr3_0370_translocate_3 [cytoplasm] → PAS_chr3_0370 [endoplasmic reticulum] + PAS_chr3_0370_sp [endoplasmic reticulum]

5514. PAS_chr3_0370_export sp to cytosol
   PAS_chr3_0370_sp [endoplasmic reticulum] → PAS_chr3_0370_sp [cytoplasm]

5515. PAS_chr3_0370_M9_Survaliancecplx formation of misfoled protein_Yos9p_Hrd1p_Hrd3p
   8 Ubiquitin_for_Transfer [cytoplasm] + PAS_chr3_0370_M9_misf_G5 [endoplasmic reticulum] → 8 Ubiquitin [cytoplasm] + PAS_chr3_0370_M9_misf_G6 [cytoplasm]

5516. PAS chr3 0370 M9 ERAD sec Dsk2p Rad23p Png1p Uba1p complex
   PAS_chr3_0370_M9_misf_G6 [cytoplasm] → 2 N-Acetyl-D-glucosamine 1-phosphate [cytoplasm] + 7 D-Mannose [endoplasmic reticulum] + PAS_chr3_0370_misfolding [cytoplasm]